EMBL GEMs Hoeflea olei JC234: Exchange and demand reactions
Organism: Hoeflea olei JC234
157 reactions.

Boundary reactions, extracellular space, both ways: D-Glucose; H2O; 2',3'-Cyclic AMP; 2',3'-Cyclic CMP; 2',3'-Cyclic GMP; 2',3'-Cyclic UMP; H+; Bicarbonate; 2-Phosphoglycolate; L-Leucine; 3'-AMP; 3'-cmp; 3'-GMP; 3 Hydroxyphenylacetic acid; L-alanine-D-glutamate-meso-2,6-diaminoheptanedioate; 3'-UMP; 4-Aminobenzoate; 4-Hydroxybenzaldehyde; L-Alanine; Chloride; L-alanine-D-glutamate-meso-2,6-diaminoheptanedioate-D-alanine; 5-Methylthio-D-ribose; Dextrin; 4-Aminobutanoate; Acetaldehyde; Acetate; Choline; Phosphate; Ammonium; Agmatine; D-Alanyl-D-alanine; D-Alanine; L-Glutamine; Glycine; L-Threonine; Allantoin; Cys-Gly; N-Acetyl-D-glucosamine(anhydrous)N-Acetylmuramic acid; D Arabinose; Fe3+; L-Lysine; Ornithine; L-Aspartate; Arsenite; Arsenate; Potassium; L-Proline; Methanol; Butanesulfonate; Butyrate (n-C4:0); Benzyl alcohol; Calcium; Catechol; Choline sulfate; Citrate; Magnesium; Mn2+; Co2+; Zinc; Succinate; Formate; Oxalate; CO2; Cu2+; O2; L-Glutamate; Diacetyl; Decanoate (n-C10:0); Deoxyribose; 1-deoxy-D-xylulose; D-Galacturonate; Ethanolamine; Ethanol; H2; Fe2+; Enterochelin; Fe-enterobactin; Folate; D-Fructose; Sn-Glycero-3-phosphocholine; D-Galactonate; D Galactarate; D-Galactarate; Reduced glutathione; D-Gluconate; D-Glucuronate; Glycerol 3-phosphate; Glycine betaine; Glycerol 2-phosphate; Glycerol; Guanosine; Guanine; Hydrogen sulfide; Hexanesulfonate; 4-Hydroxyphenylacetate; Hypoxanthine; Taurine; Isobutyrate; L-Isoleucine; KDO(2)-lipid IV(A); Lactose; L-Lactate; Maltohexaose; D-Mannose 1-phosphate; Mannotetraose; Two linked disacharide pentapeptide murein units (uncrosslinked, middle of chain); Two disacharide linked murein units, pentapeptide crosslinked tetrapeptide (A2pm->D-ala) (middle of chain); Two disacharide linked murein units, pentapeptide corsslinked tripeptide (A2pm->A2pm) (middle of chain); Three linked disacharide pentapeptide murein units (uncrosslinked, middle of chain); Three disacharide linked murein units (pentapeptide crosslinked tetrapeptide (A2pm->D-ala) tetrapeptide corsslinked tetrapeptide (A2pm->D-ala)) (middle of chain); Two disacharide linked murein units, tetrapeptide corsslinked tetrapeptide (A2pm->D-ala) (middle of chain); Three disacharide linked murein units (tetrapeptide crosslinked tetrapeptide (A2pm->D-ala) & tetrapeptide corsslinked tetrapeptide (A2pm->D-ala)) (middle of chain); Two linked disacharide pentapeptide and tetrapeptide murein units (uncrosslinked, middle of chain); Two linked disacharide tetrapeptide murein units (uncrosslinked, middle of chain); Two linked disacharide tetrapeptide and tripeptide murein units (uncrosslinked, middle of chain); Two linked disacharide pentapeptide and tripeptide murein units (uncrosslinked, middle of chain); L-Methionine; Molybdate; Undecaprenyl-diphospho-N-acetylmuramoyl-(N-acetylglucosamine)-L-ala-D-glu-meso-2,6-diaminopimeloyl-D-ala-D-ala; Undecaprenyl diphosphate; Methanesulfonate; Nitrite; Nitrate; Undecaprenyl diphosphate galactose-rhamnose-mannose-abequose-acetyl; Octanoate (n-C8:0); Phenylacetic acid; Phthiocerol dimycocerosate A (Mtb); Propionate (n-C3:0); L-Prolinylglycine; Putrescine; Pyridoxine; Pyruvate; Sulfate; L-Valine; Ribitol; Spermidine; Urea; D-Ribose; D-Sorbitol; Sulfur; Sucrose; D-tartrate; Thiamin; Trimethylamine; Trimethylamine N-oxide; Toluene; Thiosulfate; Uracil; Vanillate; Xanthine.
Boundary reactions, extracellular space, both ways: D-Xylose.
Boundary reactions, cytosol, leaves the system: 2-Octaprenyl-6-hydroxyphenol; 5'-deoxyribose; Bis-molybdopterin guanine dinucleotide; Heme O; Lipoate (protein bound); Siroheme.